One subsystem of Skeletal Muscle ['T1(81461)'] (ACabbia/tissueModels-distance), a genome-scale metabolic model of an organism or community that the file does not name: 7 reactions and 4 genes.
The model file names no subsystems; reactions are grouped by the subsystem or pathway that their identifiers have in BiGG, VMH, KEGG or MetaCyc, so a group may be only a fragment of its pathway.

reaction | equation | compartment | EC | gene rule | PMID
catalase | 2 hydrogen peroxide => 2 H2O + dioxygen | mitochondrion | 1.11.1.21, 1.11.1.6 | HGNC:1516 | -
superoxide dismutase | 2 H+ + 2 superoxide => hydrogen peroxide + dioxygen | cytoplasm | 1.15.1.1 | HGNC:11179 | -
superoxide dismutase, extracellular | 2 H+ + 2 superoxide => hydrogen peroxide + dioxygen | extracellular space | 1.15.1.1 | HGNC:11181 | -
superoxide dismutase | 2 H+ + 2 superoxide => hydrogen peroxide + dioxygen | mitochondrion | 1.15.1.1 | HGNC:11180 | -
superoxide dismutase, nuclear | 2 H+ + 2 superoxide => hydrogen peroxide + dioxygen | nucleus | 1.15.1.1 | HGNC:11179 | -
superoxide dismutase, peroxisome | 2 H+ + 2 superoxide => hydrogen peroxide + dioxygen | peroxisome | 1.15.1.1 | HGNC:11179 | -
hydrogen-peroxide:hydrogen-peroxide oxidoreductase EC:1.11.1.6 | 2 hydrogen peroxide => 2 H2O + dioxygen | cytoplasm | - | HGNC:1516 | -

Genes: HGNC:1516, HGNC:11179, HGNC:11181, HGNC:11180

Subsystem: ROS Detoxification